One subsystem of 100_or_mb1_mdr_rdr_dp_mb2_lib_bz_fix (JorgeAEP/JorgeEspejel_MasterThesis), a genome-scale metabolic model of an organism or community that the file does not name: 16 reactions and 26 genes.
The model file names no subsystems; reactions are grouped by the subsystem or pathway that their identifiers have in BiGG, VMH, KEGG or MetaCyc, so a group may be only a fragment of its pathway.

reaction | equation | compartment | EC | gene rule | PMID
3-sulfino-alanine transaminase (irreversible) | 3-Sulfino-L-alanine + 2-Oxoglutarate <=> 3-Sulfinopyruvate + L-Glutamate | cytosol | 2.6.1.1 | - | -
Alanyl aminopeptidase (cys-gly) | Cys Gly + H2O => L-Cysteine + Glycine | cytosol | 3.4.11.1, 3.4.11.2, 3.4.11.23, 3.4.13.-, 3.4.13.18 | DNMBOK_00196 or DNMBOK_00854 or DNMBOK_01316 or DNMBOK_02069 or DNMBOK_02411 or DNMBOK_03658 or (DNMBOK_01301 and DNMBOK_03009) | -
Cysteine Desulfhydrase | L-Cysteine + H2O => Hydrogen sulfide + Ammonium + Pyruvate | cytosol | 4.4.1.1, 4.4.1.28, 4.4.1.8 | DNMBOK_00222 or DNMBOK_01019 or DNMBOK_00222 | -
Cysteine synthase | O-Acetyl-L-serine + Hydrogen sulfide => Acetate + L-Cysteine + H+ | cytosol | 2.5.1.47, 2.5.1.65 | DNMBOK_01013 or DNMBOK_02168 or DNMBOK_04101 or DNMBOK_04101 | -
Cysteine desulfurase | L-Cysteine <=> L-Alanine + Sulfur | cytosol | - | DNMBOK_03658 | -
Cysteine transaminase | 2-Oxoglutarate + L-Cysteine => L-Glutamate + Mercaptopyruvate | cytosol | 2.6.1.1, 2.6.1.3 | DNMBOK_01287 | -
ASPA2 | 3-Sulfino-L-alanine + 2-Oxoglutarate => L-Glutamate + 3-Sulfinopyruvate | cytosol | - | DNMBOK_01287 | -
D-cysteine desulfhydrase | D-Cysteine + H2O => Hydrogen sulfide + Ammonium + Pyruvate | cytosol | 4.4.1.15 | DNMBOK_01525 | -
Sulfate adenyltransferase | ATP + GTP + H2O + Sulfate => Adenosine 5'-phosphosulfate + GDP + Phosphate + Diphosphate | cytosol | 2.7.7.4 | DNMBOK_01026 | -
Adenylyl-sulfate kinase | Adenosine 5'-phosphosulfate + ATP => ADP + H+ + 3'-Phosphoadenylyl sulfate | cytosol | 2.7.1.25 | DNMBOK_01026 or DNMBOK_04513 | -
Phosphoadenylyl-sulfate reductase (thioredoxin) | 3'-Phosphoadenylyl sulfate + Reduced thioredoxin => 2 H+ + Adenosine 3',5'-bisphosphate + Sulfite + Oxidized thioredoxin | cytosol | 1.8.4.8 | DNMBOK_00849 or DNMBOK_01154 or DNMBOK_02467 or DNMBOK_04096 | -
3',5'-bisphosphate nucleotidase | H2O + Adenosine 3',5'-bisphosphate => AMP + Phosphate | cytosol | 3.1.3.7, 3.1.3.97 | DNMBOK_00945 | -
Sulfite reductase (NADPH2) | 5 H+ + 3 Nicotinamide adenine dinucleotide phosphate - reduced + Sulfite => 3 H2O + Hydrogen sulfide + 3 Nicotinamide adenine dinucleotide phosphate | cytosol | 1.8.1.2 | DNMBOK_01027 or DNMBOK_04754 or (DNMBOK_00753 and DNMBOK_01027) | -
Serine O-acetyltransferase | Acetyl-CoA + L-Serine <=> O-Acetyl-L-serine + Coenzyme A | cytosol | 2.3.1.30 | DNMBOK_04100 | -
O-acetyl-L-serine sulfhydrylase | O-Acetyl-L-serine + Thiosulfate => Acetate + S-Sulfo-L-cysteine | cytosol | 2.5.1.47 | DNMBOK_02168 or DNMBOK_04101 | -
S-sulfo-L-cysteine sulfite lyase | 2 Reduced glutathione + S-Sulfo-L-cysteine => L-Cysteine + Oxidized glutathione + H+ + Sulfite | cytosol | - | - | -

Genes: DNMBOK_01026, DNMBOK_04513, DNMBOK_00196, DNMBOK_00854, DNMBOK_01316, DNMBOK_02069, DNMBOK_02411, DNMBOK_03658, DNMBOK_01301, DNMBOK_03009, DNMBOK_01287, DNMBOK_00945, DNMBOK_01525, DNMBOK_00222, DNMBOK_01019, DNMBOK_01013, DNMBOK_02168, DNMBOK_04101, DNMBOK_00849, DNMBOK_01154, DNMBOK_02467, DNMBOK_04096, DNMBOK_04100, DNMBOK_01027, DNMBOK_04754, DNMBOK_00753

Subsystem: Cysteine Metabolism